Arginine and proline metabolism in Companilactobacillus versmoldensis DSM 14857 = KCTC 3814
Subsystem of Lactobacillus versmoldensis DSM 14857 = KCTC 3814 (Tjmoutinho/Lactobacillus), a genome-scale metabolic model of Companilactobacillus versmoldensis DSM 14857 = KCTC 3814. It holds 21 reactions and 22 genes.
The model file names no subsystems; reactions are grouped by the subsystem or pathway that their identifiers have in BiGG, VMH, KEGG or MetaCyc, so a group may be only a fragment of its pathway.

reaction | equation | compartment | EC | gene rule | PMID
Creatinine iminohydrolase | H2O + H+ + Creatinine ⇌ NH3 + N-Methylhydantoin | cytosol | 3.5.4.1, 3.5.4.21 | 1423815_._3_._peg_._1898 | -
1-Pyrroline-4-hydroxy-2-carboxylate aminohydrolase (decyclizing) | NH3 + 2,5-Dioxopentanoate → H2O + H+ + 1-Pyrroline-4-hydroxy-2-carboxylate | cytosol | 3.5.4.22 | 1423815_._3_._peg_._1896 | -
gamma-glutamyl-gamma aminobutyric acid dehydrogenase | H2O + NADP + gamma-glutamyl-gamma-butyraldehyde → NADPH + 2 H+ + gamma-Glutamyl-GABA | cytosol | 1.2.1.- | 1423815_._3_._peg_._393 | -
N2-Acetyl-L-ornithine:2-oxoglutarate aminotransferase | 2-Oxoglutarate + N-Acetylornithine ⇌ L-Glutamate + 2-Acetamido-5-oxopentanoate | cytosol | 2.6.1.11 | 1423815_._3_._peg_._1903 | -
ATP:L-glutamate 5-phosphotransferase | ATP + L-Glutamate ⇌ ADP + L-Glutamyl 5-phosphate | cytosol | 2.7.2.11 | 1423815_._3_._peg_._2213 | -
L-glutamate-5-semialdehyde:NADP+ 5-oxidoreductase (phosphorylating) | NADPH + H+ + L-Glutamyl 5-phosphate → NADP + Phosphate + L-Glutamate5-semialdehyde | cytosol | 1.2.1.41 | 1423815_._3_._peg_._2214 | -
L-glutamate 5-semialdehyde dehydratase (spontaneous) | L-Glutamate5-semialdehyde → H2O + H+ + 1-Pyrroline-5-carboxylate | cytosol | - | - | -
L-Proline:NADP+ 5-oxidoreductase | NADP + L-Proline ⇌ NADPH + 2 H+ + 1-Pyrroline-5-carboxylate | cytosol | 1.5.1.2 | 1423815_._3_._peg_._2072 | -
L-Proline:NAD+ 5-oxidoreductase | NAD + L-Proline ⇌ NADH + 2 H+ + 1-Pyrroline-5-carboxylate | cytosol | 1.5.1.2 | 1423815_._3_._peg_._2072 | -
Acetyl-CoA:L-glutamate N-acetyltransferase | Acetyl-CoA + L-Glutamate → CoA + H+ + N-Acetyl-L-glutamate | cytosol | 2.3.1.1 | 1423815_._3_._peg_._1905 | -
N2-Acetyl-L-ornithine:L-glutamate N-acetyltransferase | L-Glutamate + N-Acetylornithine ⇌ Ornithine + N-Acetyl-L-glutamate | cytosol | 2.3.1.35 | 1423815_._3_._peg_._1905 | -
L-ornithine carboxy-lyase (putrescine-forming) | Ornithine + H+ → CO2 + Putrescine | cytosol | 4.1.1.17 | 1423815_._3_._peg_._1668 or 1423815_._3_._peg_._401 | -
Carbamoyl-phosphate:L-ornithine carbamoyltransferase | Ornithine + Carbamoylphosphate → Phosphate + H+ + Citrulline | cytosol | 2.1.3.3 | 1423815_._3_._peg_._1 | -
ATP:N-acetyl-L-glutamate 5-phosphotransferase | ATP + N-Acetyl-L-glutamate ⇌ ADP + n-acetylglutamyl-phosphate | cytosol | 2.7.2.8 | 1423815_._3_._peg_._1904 or 1423815_._3_._peg_._1904 | -
N-acetyl-L-glutamate-5-semialdehyde:NADP+ 5-oxidoreductase (phosphrylating) | NADPH + H+ + n-acetylglutamyl-phosphate → NADP + Phosphate + 2-Acetamido-5-oxopentanoate | cytosol | 1.2.1.38 | 1423815_._3_._peg_._1906 | -
carbamoyl-phosphate:N2-acetyl-L-ornithine carbamoyltransferase | Carbamoylphosphate + N-Acetylornithine → Phosphate + H+ + N-Acetyl-L-citrulline | cytosol | 2.1.3.9 | 1423815_._3_._peg_._2344 | -
4-aminobutanal:NAD+ 1-oxidoreductase | H2O + NAD + 4-Aminobutanal → NADH + 2 H+ + GABA | cytosol | 1.2.1.-, 1.2.1.19, 1.2.1.3 | 1423815_._3_._peg_._393 | -
rxn05126 | H2O + NAD + gamma-glutamyl-gamma-butyraldehyde → NADH + 2 H+ + gamma-Glutamyl-GABA | cytosol | 1.2.1.- | 1423815_._3_._peg_._393 | -
5-Aminopentanoate:lipoate oxidoreductase (cyclizing) | 5-Aminopentanoate + Lipoate ⇌ D-Proline + Dihydrolipoate | cytosol | 1.21.4.1, 1.4.1.12 | (1423815_._3_._peg_._676 or 1423815_._3_._peg_._677) or (1423815_._3_._peg_._674 or 1423815_._3_._peg_._678 or 1423815_._3_._peg_._679) or (1423815_._3_._peg_._674 or 1423815_._3_._peg_._678 or 1423815_._3_._peg_._679) | -
proline racemase | L-Proline ⇌ D-Proline | cytosol | 5.1.1.4 | 1423815_._3_._peg_._680 | -
Urea-1-carboxylate amidohydrolase | H2O + 3 H+ + Allophanate → 2 CO2 + 2 NH3 | cytosol | 3.5.1.54 | 1423815_._3_._peg_._2360 and 1423815_._3_._peg_._2361 | -

Genes: 1423815_._3_._peg_._2213, 1423815_._3_._peg_._1905, 1423815_._3_._peg_._1898, 1423815_._3_._peg_._1668, 1423815_._3_._peg_._401, 1423815_._3_._peg_._1896, 1423815_._3_._peg_._393, 1423815_._3_._peg_._1903, 1423815_._3_._peg_._1904, 1423815_._3_._peg_._2072, 1423815_._3_._peg_._2344, 1423815_._3_._peg_._676, 1423815_._3_._peg_._677, 1423815_._3_._peg_._674, 1423815_._3_._peg_._678, 1423815_._3_._peg_._679, 1423815_._3_._peg_._2214, 1423815_._3_._peg_._1906, 1423815_._3_._peg_._2360, 1423815_._3_._peg_._2361, 1423815_._3_._peg_._1, 1423815_._3_._peg_._680